One subsystem of Lahtvee2016 - Automatically generated model for S. cerevisiae - ref2 (BioModels MODEL1511100020), a genome-scale metabolic model of Saccharomyces cerevisiae: 3 reactions.

1. Acyl-coenzyme A oxidase, EC 1.3.3.6
   octadecanoyl-CoA + O2 => hydrogen peroxide + trans-2-C18-CoA  (cytosol)

2. Acyl-coenzyme A oxidase, EC 1.3.3.6
   palmitoyl-CoA + O2 => hydrogen peroxide + trans-2-C16-CoA  (cytosol)

3. Acyl-coenzyme A oxidase, EC 1.3.3.6
   myristoyl-CoA + O2 => hydrogen peroxide + trans-2-C14-CoA  (cytosol)

Subsystem: Fatty acid degradation